Cardiolipin Biosynthesis CL(20:3(11Z,14Z,17Z)/18:0/18:2(9Z,12Z)/18:4(6Z,9Z,12Z,15Z)) (SMP0694353)

Organism: Rattus norvegicus
Category: Metabolite Pathway / Metabolic
Propagated by homology from SMP02

Summary:
Cardiolipin (CL) is an important component of the inner mitochondrial membrane where it constitutes about 20% of the total lipid composition. It is essential for the optimal function of numerous enzymes that are involved in mitochondrial energy metabolism (Wikipedia). Cardiolipin biosynthesis occurs mainly in the mitochondria, but there also exists an alternative synthesis route for CDP-diacylglycerol that takes place in the endoplasmic reticulum. This second route may supplement this pathway. All membrane-localized enzymes are coloured dark green in the image. First, dihydroxyacetone phosphate (or glycerone phosphate) from glycolysis is used by the cytosolic enzyme glycerol-3-phosphate dehydrogenase [NAD(+)] to synthesize sn-glycerol 3-phosphate. Second, the mitochondrial outer membrane enzyme glycerol-3-phosphate acyltransferase esterifies an acyl-group to the sn-1 position of sn-glycerol 3-phosphate to form 1-acyl-sn-glycerol 3-phosphate (lysophosphatidic acid or LPA). Third, the enzyme 1-acyl-sn-glycerol-3-phosphate acyltransferase converts LPA into phosphatidic acid (PA or 1,2-diacyl-sn-glycerol 3-phosphate) by esterifying an acyl-group to the sn-2 position of the glycerol backbone. PA is then transferred to the inner mitochondrial membrane to continue cardiolipin synthesis. Fourth, magnesium-dependent phosphatidate cytidylyltransferase catalyzes the conversion of PA into CDP-diacylglycerol. Fifth, CDP-diacylglycerol--glycerol-3-phosphate 3-phosphatidyltransferase synthesizes phosphatidylglycerophosphate (PGP). Sixth, phosphatidylglycerophosphatase and protein-tyrosine phosphatase dephosphorylates PGP to form phosphatidylglycerol (PG). Last, cardiolipin synthase catalyzes the synthesis of cardiolipin by transferring a phosphatidyl group from a second CDP-diacylglycerol to PG. It requires a divalent metal cation cofactor.

References:
PMID 15057822, PMID 22673903, PMID 15489334, PMID 15632090